A KEGG organism pathway
Organism: Borreliella garinii BgVir (Prokaryotes > Bacteria > Spirochaetota > Borreliella)
Derived from the reference map by orthology, which does not show that the pathway is active here.

Reactions
  Cys-Gly => Glycine + L-Cysteine. Cys-Gly + H2O <=> L-Cysteine + Glycine (R00899, EC 3.4.13.-). Catalysed by dipeptidase D: pepD (KK9_0633).
  R-S-Cysteinylglycine => S-Substituted L-cysteine + Glycine. R-S-Cysteinylglycine + H2O <=> S-Substituted L-cysteine + Glycine (R04951, EC 3.4.13.-). Catalysed by dipeptidase D: pepD.
  NADP+ => NADPH. 6-Phospho-D-gluconate + NADP+ <=> D-Ribulose 5-phosphate + CO2 + NADPH + H+ (R01528, EC 1.1.1.44). Catalysed by 6-phosphogluconate dehydrogenase: gnd (KK9_0583).
  NADP+ => NADPH. beta-D-Glucose 6-phosphate + NADP+ <=> D-Glucono-1,5-lactone 6-phosphate + NADPH + H+ (R02736, EC 1.1.1.363, 1.1.1.49). Catalysed by glucose-6-phosphate 1-dehydrogenase: zwf (KK9_0669).

The pathway described above: Glutathione metabolism - Borreliella garinii BgVir
KEGG pathway bgb00480
Class: Metabolism > Metabolism of other amino acids
